# Protein export - Rhodococcus sp. ZPP
KEGG pathway rhzp03060
Organism: Rhodococcus sp. ZPP (Prokaryotes > Bacteria > Actinomycetota > Rhodococcus)
The steps and any description are KEGG's general ones. This genome's genes are matched to them by orthology.
Only part of this genome's gene assignments is listed here.
Class: Genetic Information Processing > Folding, sorting and degradation

[Genes]
* HYG77_03200: ArsA family ATPase [K01551; EC 7.3.2.7, 7.3.-.-]
* ffs (HYG77_13055): signal recognition particle 4.5S RNA [K01983]
* secE (HYG77_07690): preprotein translocase subunit SecE [K03073]
* secF (HYG77_30205): preprotein translocase subunit SecF [K03074]
* secG (HYG77_30820): preprotein translocase subunit SecG [K03075]
* secY (HYG77_27070): preprotein translocase subunit SecY [K03076]
* ffh (HYG77_28970): signal recognition particle subunit SRP54 [K03106; EC 3.6.5.4]
* ftsY (HYG77_28950): fused signal recognition particle receptor [K03110]
* tatA (HYG77_01865): sec-independent protein translocase protein TatA [K03116]
* tatA (HYG77_07840): sec-independent protein translocase protein TatA [K03116]
* tatB (HYG77_26255): sec-independent protein translocase protein TatB [K03117]
* tatC (HYG77_01860): sec-independent protein translocase protein TatC [K03118]
* yajC (HYG77_30195): preprotein translocase subunit YajC [K03210]
* yidC (HYG77_16065): YidC/Oxa1 family membrane protein insertase [K03217]
